Gut microbiome atlas model msp_0135: alpha-Linolenic acid metabolism
Organism: [Clostridium] clostridioforme 2 (metagenomic species pangenome msp_0135)
3 reactions.
The model file names no subsystems; reactions are grouped by the subsystem or pathway that their identifiers have in BiGG, VMH, KEGG or MetaCyc, so a group may be only a fragment of its pathway.

- H2O + trans-2-Enoyl-OPC8-CoA → 3-Hydroxy-OPC8-CoA in the cytosol. rxn07679 (EC 4.2.1.17, 4.2.1.74), no gene assigned.
- H2O + trans-2-Enoyl-OPC6-CoA → 3-Hydroxy-OPC6-CoA in the cytosol. rxn07683 (EC 4.2.1.17, 4.2.1.74), no gene assigned.
- H2O + trans-2-Enoyl-OPC4-CoA → 3-Hydroxy-OPC4-CoA in the cytosol. rxn07687 (EC 4.2.1.17, 4.2.1.74), no gene assigned.